Pathway: beta-Alanine metabolism - Thermotoga sp. Cell2
KEGG pathway thz00410
Organism: Thermotoga sp. Cell2 (Prokaryotes > Bacteria > Thermotogota > Thermotoga)
Projected from a reference pathway through KEGG orthologs, so not all of it need apply to this organism.
Only part of this genome's gene assignments is listed here.
Class: Metabolism > Metabolism of other amino acids

[Reactions]
  beta-Alanine => Pantothenate. ATP + (R)-Pantoate + beta-Alanine <=> AMP + Diphosphate + Pantothenate (R02473, EC 6.3.2.1). Catalysed by pantoate--beta-alanine ligase: panC (CELL2_08675).
  L-Aspartate => beta-Alanine. L-Aspartate <=> beta-Alanine + CO2 (R00489, EC 4.1.1.11). Catalysed by aspartate 1-decarboxylase: CELL2_09170.
